Transport, extracellular in Streptococcus agalactiae CCUG 49087 (part 1 of 3)
Subsystem of AGORA2 Streptococcus agalactiae CCUG 49087, a genome-scale metabolic model of Streptococcus agalactiae CCUG 49087, version 2.01. It holds 464 reactions and 132 genes.

1. Transport of D-Glucuronate (in),1-hydroxy S-ibuprofen-glucuronide (1HIBUPGLU_St)
   1-hydroxy S-ibuprofen-glucuronide [extracellular space] => 1-hydroxy S-ibuprofen-glucuronide [cytosol]
   Genes: 1154818.3.964_58.peg or 1154818.3.965_58.peg

2. beta-glucuronidase reaction product export,1-hydroxy S-ibuprofen (1HIBUP_Ste)
   1-hydroxy S-ibuprofen [cytosol] => 1-hydroxy S-ibuprofen [extracellular space]

3. transport of D-Glucuronate 1-OH-midazolam-glucuronide (1HMDGLUCt)
   1-OH-midazolam-glucuronide [extracellular space] => 1-OH-midazolam-glucuronide [cytosol]
   Genes: 1154818.3.964_58.peg or 1154818.3.965_58.peg

4. beta-glucuronidase reaction product export 1-OH-midazolam (1OHMDZte)
   1-OH-midazolam [cytosol] => 1-OH-midazolam [extracellular space]

5. transport of D-Glucuronate 2-hydroxy-atorvastatin-acyl-glucuronide (2HATVACIDGLUCt)
   2-hydroxy-atorvastatin-acyl-glucuronide [extracellular space] => 2-hydroxy-atorvastatin-acyl-glucuronide [cytosol]
   Genes: 1154818.3.964_58.peg or 1154818.3.965_58.peg

6. beta-glucuronidase reaction product export 2-hydroxy-atorvastatin-acid / ortho-hydroxy-atorvastatin acid (2HATVACIDte)
   2-hydroxy-atorvastatin-acid / ortho-hydroxy-atorvastatin acid [cytosol] => 2-hydroxy-atorvastatin-acid / ortho-hydroxy-atorvastatin acid [extracellular space]

7. transport of D-Glucuronate 2-hydroxy-atorvastatin-lactone-glucuronide (2HATVLACGLUCt)
   2-hydroxy-atorvastatin-lactone-glucuronide [extracellular space] => 2-hydroxy-atorvastatin-lactone-glucuronide [cytosol]
   Genes: 1154818.3.964_58.peg or 1154818.3.965_58.peg

8. beta-glucuronidase reaction product export 2-hydroxy-atorvastatin-lactone / ortho-hydroxy-atorvastatin lactone (2HATVLACte)
   2-hydroxy-atorvastatin-lactone / ortho-hydroxy-atorvastatin lactone [cytosol] => 2-hydroxy-atorvastatin-lactone / ortho-hydroxy-atorvastatin lactone [extracellular space]

9. Transport of D-Glucuronate (in),2-hydroxy S-ibuprofen-glucuronide (2HIBUPGLU_St)
   2-hydroxy S-ibuprofen-glucuronide [extracellular space] => 2-hydroxy S-ibuprofen-glucuronide [cytosol]
   Genes: 1154818.3.964_58.peg or 1154818.3.965_58.peg

10. beta-glucuronidase reaction product export,2-hydroxy-S-ibuprofen (2HIBUP_Ste)
   2-hydroxy-S-ibuprofen [cytosol] => 2-hydroxy-S-ibuprofen [extracellular space]

11. transport of D-Glucuronate 2-Hydroxy Carbamazepine Glucuronide (2OH_CBZ_GLCt)
   2-Hydroxy Carbamazepine Glucuronide [extracellular space] => 2-Hydroxy Carbamazepine Glucuronide [cytosol]
   Genes: 1154818.3.964_58.peg or 1154818.3.965_58.peg

12. beta-glucuronidase reaction product export 2-Hydroxycarbamazepine (2OH_CBZte)
   2-Hydroxycarbamazepine [cytosol] => 2-Hydroxycarbamazepine [extracellular space]

13. transport of D-Glucuronate 2-Hydroxymetronidazole Glucuronide (2OH_MTZ_GLCt)
   2-Hydroxymetronidazole Glucuronide [extracellular space] => 2-Hydroxymetronidazole Glucuronide [cytosol]
   Genes: 1154818.3.964_58.peg or 1154818.3.965_58.peg

14. beta-glucuronidase reaction product export 2-Hydroxymetronidazole (2OH_MTZte)
   2-Hydroxymetronidazole [cytosol] => 2-Hydroxymetronidazole [extracellular space]

15. Transport of D-Glucuronate (in),3-hydroxy S-ibuprofen-glucuronide (3HIBUPGLU_St)
   3-hydroxy S-ibuprofen-glucuronide [extracellular space] => 3-hydroxy S-ibuprofen-glucuronide [cytosol]
   Genes: 1154818.3.964_58.peg or 1154818.3.965_58.peg

16. beta-glucuronidase reaction product export,3-hydroxy S-ibuprofen (3HIBUP_Ste)
   3-hydroxy S-ibuprofen [cytosol] => 3-hydroxy S-ibuprofen [extracellular space]

17. beta-glucuronidase reaction product export 3-methoxy-acetaminophen (3MEACMPte)
   3-methoxy-acetaminophen [cytosol] => 3-methoxy-acetaminophen [extracellular space]

18. transport of D-Glucuronate 3-Hydroxy Carbamazepine Glucuronide (3OH_CBZ_GLCt)
   3-Hydroxy Carbamazepine Glucuronide [extracellular space] => 3-Hydroxy Carbamazepine Glucuronide [cytosol]
   Genes: 1154818.3.964_58.peg or 1154818.3.965_58.peg

19. beta-glucuronidase reaction product export 3-Hydroxycarbamazepine (3OH_CBZte)
   3-Hydroxycarbamazepine [cytosol] => 3-Hydroxycarbamazepine [extracellular space]

20. transport of D-Glucuronate 3-Hydroxydesloratadine Glucuronide (3OH_DLOR_GLCt)
   3-Hydroxydesloratadine Glucuronide [extracellular space] => 3-Hydroxydesloratadine Glucuronide [cytosol]
   Genes: 1154818.3.964_58.peg or 1154818.3.965_58.peg

21. beta-glucuronidase reaction product export 3-Hydroxydesloratadine (3OH_DLORte)
   3-Hydroxydesloratadine [cytosol] => 3-Hydroxydesloratadine [extracellular space]

22. transport of D-Glucuronate 3-Hydroxy N-Desethylamiodarone Glucuronide (3-Hydroxy_MDEA_Glc) (M15) (3OH_MDEA_GLCt)
   3-Hydroxy N-Desethylamiodarone Glucuronide (3-Hydroxy_MDEA_Glc) (M15) [extracellular space] => 3-Hydroxy N-Desethylamiodarone Glucuronide (3-Hydroxy_MDEA_Glc) (M15) [cytosol]
   Genes: 1154818.3.964_58.peg or 1154818.3.965_58.peg

23. beta-glucuronidase reaction product export 3-Hydroxy N-Desethylamiodarone (3-Hydroxy_MDEA) (M8) (3OH_MDEAte)
   3-Hydroxy N-Desethylamiodarone (3-Hydroxy_MDEA) (M8) [cytosol] => 3-Hydroxy N-Desethylamiodarone (3-Hydroxy_MDEA) (M8) [extracellular space]

24. transport of D-Glucuronate 3-Hydroxymorphinan O-Glucuronide (3OH_MXN_GLCt)
   3-Hydroxymorphinan O-Glucuronide [extracellular space] => 3-Hydroxymorphinan O-Glucuronide [cytosol]
   Genes: 1154818.3.964_58.peg or 1154818.3.965_58.peg

25. beta-glucuronidase reaction product export 3-Hydroxymorphinan (3OH_MXNte)
   3-Hydroxymorphinan [cytosol] => 3-Hydroxymorphinan [extracellular space]

26. transport of D-Glucuronate 4-Dehydroxytempol 1-O-Glucuronide (4DH_TPNO_1GLCt)
   4-Dehydroxytempol 1-O-Glucuronide [extracellular space] => 4-Dehydroxytempol 1-O-Glucuronide [cytosol]
   Genes: 1154818.3.964_58.peg or 1154818.3.965_58.peg

27. beta-glucuronidase reaction product export 4-Dehydroxytempol (4DH_TPNOte)
   4-Dehydroxytempol [cytosol] => 4-Dehydroxytempol [extracellular space]

28. transport of D-Glucuronate 4-OH-midazolam-glucuronide (4HMDGLUCt)
   4-OH-midazolam-glucuronide [extracellular space] => 4-OH-midazolam-glucuronide [cytosol]
   Genes: 1154818.3.964_58.peg or 1154818.3.965_58.peg

29. beta-glucuronidase reaction product export 4-OH-midazolam (4OHMDZte)
   4-OH-midazolam [cytosol] => 4-OH-midazolam [extracellular space]

30. transport of D-Glucuronate 4-Hydroxydiclofenac Glucuronide (4OH_DCF_GLCt)
   4-Hydroxydiclofenac Glucuronide [extracellular space] => 4-Hydroxydiclofenac Glucuronide [cytosol]
   Genes: 1154818.3.964_58.peg or 1154818.3.965_58.peg

31. beta-glucuronidase reaction product export 4-Hydroxydiclofenac (4OH_DCFte)
   4-Hydroxydiclofenac [cytosol] => 4-Hydroxydiclofenac [extracellular space]

32. transport of D-Glucuronate 4-Hydroxybenzyl Ketoprofen Glucuronide (4OH_KP_GLCt)
   4-Hydroxybenzyl Ketoprofen Glucuronide [extracellular space] => 4-Hydroxybenzyl Ketoprofen Glucuronide [cytosol]
   Genes: 1154818.3.964_58.peg or 1154818.3.965_58.peg

33. beta-glucuronidase reaction product export 4-Hydroxybenzyl Ketoprofen (4OH_KPte)
   4-Hydroxybenzyl Ketoprofen [cytosol] => 4-Hydroxybenzyl Ketoprofen [extracellular space]

34. transport of D-Glucuronate 4-Hydroxy Levamisole Glucuronide (4OH_LEVOLE_GLCt)
   4-Hydroxy Levamisole Glucuronide [extracellular space] => 4-Hydroxy Levamisole Glucuronide [cytosol]
   Genes: 1154818.3.964_58.peg or 1154818.3.965_58.peg

35. beta-glucuronidase reaction product export 4-Hydroxy Levamisole (M1) (4OH_LEVOLEte)
   4-Hydroxy Levamisole (M1) [cytosol] => 4-Hydroxy Levamisole (M1) [extracellular space]

36. transport of D-Glucuronate 4-Hydroxymethamphetamine Glucuronide (4OH_METH_GLCt)
   4-Hydroxymethamphetamine Glucuronide [extracellular space] => 4-Hydroxymethamphetamine Glucuronide [cytosol]
   Genes: 1154818.3.964_58.peg or 1154818.3.965_58.peg

37. beta-glucuronidase reaction product export 4-Hydroxymethamphetamine (4OH_METHte)
   4-Hydroxymethamphetamine [cytosol] => 4-Hydroxymethamphetamine [extracellular space]

38. transport of D-Glucuronate 4-Hydroxypropranolol Glucuronide (4OH_PROPL_GLCt)
   4-Hydroxypropranolol Glucuronide [extracellular space] => 4-Hydroxypropranolol Glucuronide [cytosol]
   Genes: 1154818.3.964_58.peg or 1154818.3.965_58.peg

39. beta-glucuronidase reaction product export 4-Hydroxypropanolol (4OH_PROPLte)
   4-Hydroxypropanolol [cytosol] => 4-Hydroxypropanolol [extracellular space]

40. transport of D-Glucuronate 4-Hydroxy Triazolam Glucuronide (4OH_TRZ_GLCt)
   4-Hydroxy Triazolam Glucuronide [extracellular space] => 4-Hydroxy Triazolam Glucuronide [cytosol]
   Genes: 1154818.3.964_58.peg or 1154818.3.965_58.peg

41. beta-glucuronidase reaction product export 4-Hydroxytriazolam (4OH_TRZte)
   4-Hydroxytriazolam [cytosol] => 4-Hydroxytriazolam [extracellular space]

42. transport of D-Glucuronate 4-Hydroxyvoriconazole Glucuronide (4OH_VCZ_GLCt)
   4-Hydroxyvoriconazole Glucuronide [extracellular space] => 4-Hydroxyvoriconazole Glucuronide [cytosol]
   Genes: 1154818.3.964_58.peg or 1154818.3.965_58.peg

43. beta-glucuronidase reaction product export 4-Hydroxyvoriconazole (4OH_VCZte)
   4-Hydroxyvoriconazole [cytosol] => 4-Hydroxyvoriconazole [extracellular space]

44. transport of D-Glucuronate 5-hydroxy-fluvastatin-glucuronide (5OHFVSGLUt)
   5-hydroxy-fluvastatin-glucuronide [extracellular space] => 5-hydroxy-fluvastatin-glucuronide [cytosol]
   Genes: 1154818.3.964_58.peg or 1154818.3.965_58.peg

45. beta-glucuronidase reaction product export 5-hydroxy-fluvastatin (5OHFVSte)
   5-hydroxy-fluvastatin [cytosol] => 5-hydroxy-fluvastatin [extracellular space]

46. transport of D-Glucuronate 5-Hydroxy-Sulfapyridine-O-Glucuronide (5OH_SULFP_GLCt)
   5-Hydroxy-Sulfapyridine-O-Glucuronide [extracellular space] => 5-Hydroxy-Sulfapyridine-O-Glucuronide [cytosol]
   Genes: 1154818.3.964_58.peg or 1154818.3.965_58.peg

47. beta-glucuronidase reaction product export 5-Hydroxy-Sulfapyridine (5OH_SULFPte)
   5-Hydroxy-Sulfapyridine [cytosol] => 5-Hydroxy-Sulfapyridine [extracellular space]

48. transport of D-Glucuronate 6-beta-OH-gliclazide-glucuronide (6BHGLZGLCt)
   6-beta-OH-gliclazide-glucuronide [extracellular space] => 6-beta-OH-gliclazide-glucuronide [cytosol]
   Genes: 1154818.3.964_58.peg or 1154818.3.965_58.peg

49. beta-glucuronidase reaction product export 6-beta-OH-gliclazide (6BHGLZte)
   6-beta-OH-gliclazide [cytosol] => 6-beta-OH-gliclazide [extracellular space]

50. transport of D-Glucuronate 6-hydroxy-fluvastatin-glucuronide (6OHFVSGLUt)
   6-hydroxy-fluvastatin-glucuronide [extracellular space] => 6-hydroxy-fluvastatin-glucuronide [cytosol]
   Genes: 1154818.3.964_58.peg or 1154818.3.965_58.peg

51. beta-glucuronidase reaction product export 6-hydroxy-fluvastatin (6OHFVSte)
   6-hydroxy-fluvastatin [cytosol] => 6-hydroxy-fluvastatin [extracellular space]

52. Transport of D-Glucuronate (in),7-beta-OH-gliclazide-glucuronide (7BHGLZGLCt)
   7-beta-OH-gliclazide-glucuronide [extracellular space] => 7-beta-OH-gliclazide-glucuronide [cytosol]
   Genes: 1154818.3.964_58.peg or 1154818.3.965_58.peg

53. beta-glucuronidase reaction product export,7-beta-OH-gliclazide (7BHGLZte)
   7-beta-OH-gliclazide [cytosol] => 7-beta-OH-gliclazide [extracellular space]

54. transport of D-Glucuronate 7-hydroxy-Efavirenz Glucuronide (7OH_EFV_GLCt)
   7-hydroxy-Efavirenz Glucuronide [extracellular space] => 7-hydroxy-Efavirenz Glucuronide [cytosol]
   Genes: 1154818.3.964_58.peg or 1154818.3.965_58.peg

55. beta-glucuronidase reaction product export 7-hydroxy-Efavirenz (7OH_EFVte)
   7-hydroxy-Efavirenz [cytosol] => 7-hydroxy-Efavirenz [extracellular space]

56. transport of D-Glucuronate 8 14-Dihydroxyefavirenz Glucuronide (814DIOH_EFV_GLCt)
   8,14-Dihydroxyefavirenz Glucuronide [extracellular space] => 8,14-Dihydroxyefavirenz Glucuronide [cytosol]
   Genes: 1154818.3.964_58.peg or 1154818.3.965_58.peg

57. beta-glucuronidase reaction product export 8 14-Dihydroxyefavirenz (814DIOH_EFVte)
   8,14-Dihydroxyefavirenz [cytosol] => 8,14-Dihydroxyefavirenz [extracellular space]

58. transport of D-Glucuronate 8-hydroxy-Efavirenz Glucuronide (8OH_EFV_GLCt)
   8-hydroxy-Efavirenz Glucuronide [extracellular space] => 8-hydroxy-Efavirenz Glucuronide [cytosol]
   Genes: 1154818.3.964_58.peg or 1154818.3.965_58.peg

59. beta-glucuronidase reaction product export 8-hydroxy-Efavirenz (8OH_EFVte)
   8-hydroxy-Efavirenz [cytosol] => 8-hydroxy-Efavirenz [extracellular space]

60. Acetaldehyde Reversible Transport (ACALDt)
   Acetaldehyde [extracellular space] <=> Acetaldehyde [cytosol]

61. N-acetylglucosamine transport via proton symport irreversible (ACGAMt2)
   N-acetyl-D-glucosamine [extracellular space] + H+ [extracellular space] => N-acetyl-D-glucosamine [cytosol] + H+ [cytosol]

62. N-Acetyl-D-glucosamine transport via PEP:Pyr PTS (ACGApts), EC 2.7.1.69
   N-acetyl-D-glucosamine [extracellular space] + Phosphoenolpyruvate [cytosol] => N-acetyl-D-glucosamine 6-phosphate(2-) [cytosol] + Pyruvate [cytosol]
   Genes: unknown genes and SAG0079_RS119640

63. transport of D-Glucuronate Acetaminophen glucuronide (ACMPGLUt)
   Acetaminophen glucuronide [extracellular space] => Acetaminophen glucuronide [cytosol]
   Genes: 1154818.3.964_58.peg or 1154818.3.965_58.peg

64. transport of D-Glucuronate Acetaminophen Glucuronide (ACMP_GLCt)
   Acetaminophen Glucuronide [extracellular space] => Acetaminophen Glucuronide [cytosol]
   Genes: 1154818.3.964_58.peg or 1154818.3.965_58.peg

65. beta-glucuronidase reaction product export Acetaminophen (ACMPte)
   acetaminophen/ paracetamol [cytosol] => acetaminophen/ paracetamol [extracellular space]

66. N-acetylneuraminic acid uptake via ABC transporter (ACNAMabc)
   N-acetylneuraminate [extracellular space] + ATP [cytosol] + H2O [cytosol] => N-acetylneuraminate [cytosol] + ADP [cytosol] + H+ [cytosol] + phosphate [cytosol]

67. R acetoin diffusion (ACTNdiff)
   (R)-Acetoin [extracellular space] <=> (R)-Acetoin [cytosol]

68. transport of D-Glucuronate Acetyl 4-Aminobenzoylglycine Glucuronide (AC_AMN_B_GLY_GLCt)
   Acetyl 4-Aminobenzoylglycine Glucuronide [extracellular space] => Acetyl 4-Aminobenzoylglycine Glucuronide [cytosol]
   Genes: 1154818.3.964_58.peg or 1154818.3.965_58.peg

69. beta-glucuronidase reaction product export Acetyl 4-Aminobenzoylglycine (AC_AMN_B_GLYte)
   Acetyl 4-Aminobenzoylglycine [cytosol] => Acetyl 4-Aminobenzoylglycine [extracellular space]

70. acetate transporter (ACtr)
   Acetate [extracellular space] <=> Acetate [cytosol]

71. Adenosylcobalamin transport via ABC system (ADOCBLabc)
   Adenosylcobalamin [extracellular space] + ATP [cytosol] + H2O [cytosol] => Adenosylcobalamin [cytosol] + ADP [cytosol] + H+ [cytosol] + phosphate [cytosol]
   Genes: 1154818.3.56_58.peg

72. L-alanyl-L-aspartate transport via ABC system (ALAASPabc)
   L-alanyl-L-aspartate [extracellular space] + ATP [cytosol] + H2O [cytosol] => ADP [cytosol] + L-alanyl-L-aspartate [cytosol] + H+ [cytosol] + phosphate [cytosol]
   Genes: SAG0079_RS115785 or (SAG0079_RS118845 or SAG0079_RS115795) or (SAG0079_RS118840 or SAG0079_RS115790) or (SAG0079_RS111545 or SAG0079_RS115805)

73. L-alanyl-L-glutamine transport via ABC system (ALAGLNabc)
   L-alanyl-L-glutamine [extracellular space] + ATP [cytosol] + H2O [cytosol] => ADP [cytosol] + L-alanyl-L-glutamine [cytosol] + H+ [cytosol] + phosphate [cytosol]
   Genes: SAG0079_RS115785 or (SAG0079_RS118845 or SAG0079_RS115795) or (SAG0079_RS115790 or SAG0079_RS118840) or (SAG0079_RS115805 or SAG0079_RS111545)

74. L-alanyl-L-glutamate transport via ABC system (ALAGLUabc)
   L-alanyl-L-glutamate [extracellular space] + ATP [cytosol] + H2O [cytosol] => ADP [cytosol] + L-alanyl-L-glutamate [cytosol] + H+ [cytosol] + phosphate [cytosol]
   Genes: SAG0079_RS115785 or (SAG0079_RS115795 or SAG0079_RS118845) or (SAG0079_RS118840 or SAG0079_RS115790) or (SAG0079_RS111545 or SAG0079_RS115805)

75. L-alanylglycine transport via ABC system (ALAGLYabc)
   L-alanylglycine [extracellular space] + ATP [cytosol] + H2O [cytosol] => ADP [cytosol] + L-alanylglycine [cytosol] + H+ [cytosol] + phosphate [cytosol]
   Genes: SAG0079_RS115785 or (SAG0079_RS115795 or SAG0079_RS118845) or (SAG0079_RS115790 or SAG0079_RS118840) or (SAG0079_RS111545 or SAG0079_RS115805)

76. L-alanyl-L-histidine transport via ABC system (ALAHISabc)
   L-alanyl-L-histidine [extracellular space] + ATP [cytosol] + H2O [cytosol] => ADP [cytosol] + L-alanyl-L-histidine [cytosol] + H+ [cytosol] + phosphate [cytosol]
   Genes: SAG0079_RS115785 or (SAG0079_RS118845 or SAG0079_RS115795) or (SAG0079_RS118840 or SAG0079_RS115790) or (SAG0079_RS111545 or SAG0079_RS115805)

77. L-alanyl-L-leucine transport via ABC system (ALALEUabc)
   L-alanyl-L-leucine [extracellular space] + ATP [cytosol] + H2O [cytosol] => ADP [cytosol] + L-alanyl-L-leucine [cytosol] + H+ [cytosol] + phosphate [cytosol]
   Genes: SAG0079_RS115785 or (SAG0079_RS118845 or SAG0079_RS115795) or (SAG0079_RS118840 or SAG0079_RS115790) or (SAG0079_RS115805 or SAG0079_RS111545)

78. L-alanyl-L-threonine transport via ABC system (ALATHRabc)
   L-alanyl-L-threonine [extracellular space] + ATP [cytosol] + H2O [cytosol] => ADP [cytosol] + L-alanyl-L-threonine [cytosol] + H+ [cytosol] + phosphate [cytosol]
   Genes: SAG0079_RS115785 or (SAG0079_RS115795 or SAG0079_RS118845) or (SAG0079_RS118840 or SAG0079_RS115790) or (SAG0079_RS111545 or SAG0079_RS115805)

79. L-Alanine Reversible Transport via Proton Symport (ALAt2r)
   L-alanine [extracellular space] + H+ [extracellular space] <=> L-alanine [cytosol] + H+ [cytosol]

80. transport of D-Glucuronate 4-Hydroxyalprazolam Glucuronide (ALPZ_4OH_GLCt)
   4-Hydroxyalprazolam Glucuronide [extracellular space] => 4-Hydroxyalprazolam Glucuronide [cytosol]
   Genes: 1154818.3.964_58.peg or 1154818.3.965_58.peg

81. beta-glucuronidase reaction product export 4-Hydroxyalprazolam (ALPZ_4OHte)
   4-Hydroxyalprazolam [cytosol] => 4-Hydroxyalprazolam [extracellular space]

82. transport of D-Glucuronate Alpha-Hydroxyalprazolam Glucuronide (ALPZ_AOH_GLCt)
   Alpha-Hydroxyalprazolam Glucuronide [extracellular space] => Alpha-Hydroxyalprazolam Glucuronide [cytosol]
   Genes: 1154818.3.964_58.peg or 1154818.3.965_58.peg

83. beta-glucuronidase reaction product export Alpha-Hydroxyalprazolam (ALPZ_AOHte)
   Alpha-Hydroxyalprazolam [cytosol] => Alpha-Hydroxyalprazolam [extracellular space]

84. transport of D-Glucuronate Desmethylalfentanil Glucuronide (AM14 Glucuronide) (AM14_GLCt)
   Desmethylalfentanil Glucuronide (AM14 Glucuronide) [extracellular space] => Desmethylalfentanil Glucuronide (AM14 Glucuronide) [cytosol]
   Genes: 1154818.3.964_58.peg or 1154818.3.965_58.peg

85. beta-glucuronidase reaction product export Desmethylalfentanil (AM14) (AM14te)
   Desmethylalfentanil (AM14) [cytosol] => Desmethylalfentanil (AM14) [extracellular space]

86. beta-glucuronidase reaction product export AM1c (cyclosporine) (AM1CCSte)
   AM1c (cyclosporine) [cytosol] => AM1c (cyclosporine) [extracellular space]

87. transport of D-Glucuronate AM1c-glucuronide (cyclosporine) (AM1CGLCt)
   AM1c-glucuronide (cyclosporine) [extracellular space] => AM1c-glucuronide (cyclosporine) [cytosol]
   Genes: 1154818.3.964_58.peg or 1154818.3.965_58.peg

88. transport of D-Glucuronate N-(4-Hydroxyphenyl)Propanamide Glucuronide (AM5 Glucuronide) (AM5_GLCt)
   N-(4-Hydroxyphenyl)Propanamide Glucuronide (AM5 Glucuronide) [extracellular space] => N-(4-Hydroxyphenyl)Propanamide Glucuronide (AM5 Glucuronide) [cytosol]
   Genes: 1154818.3.964_58.peg or 1154818.3.965_58.peg

89. beta-glucuronidase reaction product export N-(4-Hydroxyphenyl)Propanamide (AM5) (AM5te)
   N-(4-Hydroxyphenyl)Propanamide (AM5) [cytosol] => N-(4-Hydroxyphenyl)Propanamide (AM5) [extracellular space]

90. transport of D-Glucuronate Desmethylnoralfentanil Glucuronide (AM6 Glucuronide) (AM6_GLCt)
   Desmethylnoralfentanil Glucuronide (AM6 Glucuronide) [extracellular space] => Desmethylnoralfentanil Glucuronide (AM6 Glucuronide) [cytosol]
   Genes: 1154818.3.964_58.peg or 1154818.3.965_58.peg

91. beta-glucuronidase reaction product export Desmethylnoralfentanil (AM6) (AM6te)
   Desmethylnoralfentanil (AM6) [cytosol] => Desmethylnoralfentanil (AM6) [extracellular space]

92. transport of D-Glucuronate Carboxylamiodarone Glucuronide (M19) (AMIO_C_GLCt)
   Carboxylamiodarone Glucuronide (M19) [extracellular space] => Carboxylamiodarone Glucuronide (M19) [cytosol]
   Genes: 1154818.3.964_58.peg or 1154818.3.965_58.peg

93. beta-glucuronidase reaction product export Carboxylamiodarone (M12) (AMIO_Cte)
   Carboxylamiodarone (M12) [cytosol] => Carboxylamiodarone (M12) [extracellular space]

94. transport of D-Glucuronate Amiodarone Glucuronide (M16) (AMIO_GLCt)
   Amiodarone Glucuronide (M16) [extracellular space] => Amiodarone Glucuronide (M16) [cytosol]
   Genes: 1154818.3.964_58.peg or 1154818.3.965_58.peg

95. beta-glucuronidase reaction product export Amiodarone (AMIOte)
   Amiodarone [cytosol] => Amiodarone [extracellular space]

96. transport of D-Glucuronate Amantadine M6 Glucuronide (AMNTD_M6_GLCt)
   Amantadine M6 Glucuronide [extracellular space] => Amantadine M6 Glucuronide [cytosol]
   Genes: 1154818.3.964_58.peg or 1154818.3.965_58.peg

97. beta-glucuronidase reaction product export Oxidation Product Of M3 M6 (AMNTD_M6te)
   Oxidation Product Of M3 M6 [cytosol] => Oxidation Product Of M3 M6 [extracellular space]

98. transport of D-Glucuronate 4-Aminobenzoylglycine Glucuronide (AMN_B_GLY_GLCt)
   4-Aminobenzoylglycine Glucuronide [extracellular space] => 4-Aminobenzoylglycine Glucuronide [cytosol]
   Genes: 1154818.3.964_58.peg or 1154818.3.965_58.peg

99. beta-glucuronidase reaction product export 4-Aminobenzoylglycine (AMN_B_GLYte)
   4-Aminobenzoylglycine [cytosol] => 4-Aminobenzoylglycine [extracellular space]

100. arbutin transport via PEP:Pyr PTS (ARBTpts)
   Arbutin [extracellular space] + Phosphoenolpyruvate [cytosol] => Arbutin 6-phosphate [cytosol] + Pyruvate [cytosol]
   Genes: SAG0079_RS119795 and SAG0079_RS119795 and SAG0079_RS119640 and SAG0079_RS119795 and unknown gene

101. L-arabinose transport via ABC system (ARBabc), EC 3.6.3.17
   L-arabinose [extracellular space] + ATP [cytosol] + H2O [cytosol] => ADP [cytosol] + L-arabinose [cytosol] + H+ [cytosol] + phosphate [cytosol]
   Genes: SAG0079_RS115035

102. L-arginine transport via ABC system (ARGabc), EC 3.6.3.21
   L-arginine [extracellular space] + ATP [cytosol] + H2O [cytosol] => ADP [cytosol] + L-arginine [cytosol] + H+ [cytosol] + phosphate [cytosol]
   Genes: 1154818.3.915_30.peg

103. Y+Lat2 Utilized Transport (r1667)
   L-arginine [extracellular space] + Ornithine [cytosol] <=> L-arginine [cytosol] + Ornithine [extracellular space]
   Genes: 1154818.3.1419.peg or 1154818.3.1463.peg

104. L arginine transport in via proton symport (ARGt2)
   L-arginine [extracellular space] + H+ [extracellular space] => L-arginine [cytosol] + H+ [cytosol]

105. arsenobetaine transport in via ABC system (ARSENBabc)
   Arsenobetaine [extracellular space] + ATP [cytosol] + H2O [cytosol] => ADP [cytosol] + Arsenobetaine [cytosol] + H+ [cytosol] + phosphate [cytosol]
   Genes: SAG0079_RS114665 and SAG0079_RS114660 and SAG0079_RS114660

106. L-asparagine reversible transport via proton symport (ASNt2r)
   L-asparagine [extracellular space] + H+ [extracellular space] <=> L-asparagine [cytosol] + H+ [cytosol]

107. L-aspartate reversible transport via proton symport (ASPt2r)
   L-aspartate [extracellular space] + H+ [extracellular space] <=> L-aspartate [cytosol] + H+ [cytosol]

108. beta-glucuronidase reaction product export atorvastatin-acid (ATVACIDte)
   atorvastatin-acid [cytosol] => atorvastatin-acid [extracellular space]

109. transport of D-Glucuronate atorvastatin-acyl-glucuronide / G2 (ATVACYLGLUCt)
   atorvastatin-acyl-glucuronide / G2 [extracellular space] => atorvastatin-acyl-glucuronide / G2 [cytosol]
   Genes: 1154818.3.964_58.peg or 1154818.3.965_58.peg

110. transport of D-Glucuronate atorvastatin-ether-glucuronide -G1 (ATVETHGLUCt)
   atorvastatin-ether-glucuronide -G1 [extracellular space] => atorvastatin-ether-glucuronide -G1 [cytosol]
   Genes: 1154818.3.964_58.peg or 1154818.3.965_58.peg

111. transport of D-Glucuronate atorvastatin-lactone-ether-glucuronide / G3 (ATVLACGLUCt)
   atorvastatin-lactone-ether-glucuronide / G3 [extracellular space] => atorvastatin-lactone-ether-glucuronide / G3 [cytosol]
   Genes: 1154818.3.964_58.peg or 1154818.3.965_58.peg

112. beta-glucuronidase reaction product export atorvastatin-lactone (ATVLACte)
   atorvastatin-lactone [cytosol] => atorvastatin-lactone [extracellular space]

113. transport of D-Glucuronate Bis-(P-Hydroxy-Phenyl)-Pyridyl-2-Methane Glucuronide (BHPM_GLCt)
   Bis-(P-Hydroxy-Phenyl)-Pyridyl-2-Methane Glucuronide [extracellular space] => Bis-(P-Hydroxy-Phenyl)-Pyridyl-2-Methane Glucuronide [cytosol]
   Genes: 1154818.3.964_58.peg or 1154818.3.965_58.peg

114. beta-glucuronidase reaction product export (Bis-(P-Hydroxyphenyl)-Pyridyl-2-Methane (BHPMte)
   (Bis-(P-Hydroxyphenyl)-Pyridyl-2-Methane [cytosol] => (Bis-(P-Hydroxyphenyl)-Pyridyl-2-Methane [extracellular space]

115. beta-glucuronidase reaction product export BILR 355 (BILR_355te)
   BILR 355 [cytosol] => BILR 355 [extracellular space]

116. transport of D-Glucuronate BILR M10 (BILR_M10t)
   BILR M10 [extracellular space] => BILR M10 [cytosol]
   Genes: 1154818.3.964_58.peg or 1154818.3.965_58.peg

117. transport of D-Glucuronate BILR M12 (BILR_M12t)
   BILR M12 [extracellular space] => BILR M12 [cytosol]
   Genes: 1154818.3.964_58.peg or 1154818.3.965_58.peg

118. beta-glucuronidase reaction product export BILR M14 (BILR_M14te)
   BILR M14 [cytosol] => BILR M14 [extracellular space]

119. transport of D-Glucuronate BILR M15 (BILR_M15t)
   BILR M15 [extracellular space] => BILR M15 [cytosol]
   Genes: 1154818.3.964_58.peg or 1154818.3.965_58.peg

120. transport of D-Glucuronate BILR M16 (BILR_M16t)
   BILR M16 [extracellular space] => BILR M16 [cytosol]
   Genes: 1154818.3.964_58.peg or 1154818.3.965_58.peg

121. beta-glucuronidase reaction product export BILR M7 (BILR_M7te)
   BILR M7 [cytosol] => BILR M7 [extracellular space]

122. transport of D-Glucuronate Bosentan Glucuronide (BSN_GLCt)
   Bosentan Glucuronide [extracellular space] => Bosentan Glucuronide [cytosol]
   Genes: 1154818.3.964_58.peg or 1154818.3.965_58.peg

123. beta-glucuronidase reaction product export Bosentan (BSNte)
   Bosentan [cytosol] => Bosentan [extracellular space]

124. Biotin transport via ABC system (BTNabc)
   ATP [cytosol] + Biotin [extracellular space] + H2O [cytosol] => ADP [cytosol] + Biotin [cytosol] + H+ [cytosol] + phosphate [cytosol]
   Genes: 1154818.3.705_16.peg or 1154818.3.840_16.peg

125. transport of D-Glucuronate Benzoic acid glucuronide (BZ_GLCt)
   Benzoic Acid Glucuronide [extracellular space] => Benzoic Acid Glucuronide [cytosol]
   Genes: 1154818.3.964_58.peg or 1154818.3.965_58.peg

126. beta-glucuronidase reaction product export Benzoate (BZte)
   benzoate [cytosol] => benzoate [extracellular space]

127. Transport of D-Glucuronate (in),S-carboxy ibuprofen glucuronide (CARIBUPGLU_St)
   S-carboxy ibuprofen glucuronide [extracellular space] => S-carboxy ibuprofen glucuronide [cytosol]
   Genes: 1154818.3.964_58.peg or 1154818.3.965_58.peg

128. beta-glucuronidase reaction product export,S-carboxy ibuprofen (CARIBUP_Ste)
   S-carboxy ibuprofen [cytosol] => S-carboxy ibuprofen [extracellular space]

129. Calcium transport via proton antiport, irreversible (CAt4i)
   calcium(2+) [extracellular space] + H+ [cytosol] => calcium(2+) [cytosol] + H+ [extracellular space]

130. transport of D-Glucuronate Carbamazepine Glucuronide (CBZ_GLCt)
   Carbamazepine Glucuronide [extracellular space] => Carbamazepine Glucuronide [cytosol]
   Genes: 1154818.3.964_58.peg or 1154818.3.965_58.peg

131. beta-glucuronidase reaction product export Carbamazepine (CBZte)
   Carbamazepine [cytosol] => Carbamazepine [extracellular space]

132. transport of D-Glucuronate CD6168 Glucuronide (CD6168_GLCt)
   CD6168 Glucuronide [extracellular space] => CD6168 Glucuronide [cytosol]
   Genes: 1154818.3.964_58.peg or 1154818.3.965_58.peg

133. beta-glucuronidase reaction product export CD6168 (CD6168te)
   CD6168 [cytosol] => CD6168 [extracellular space]

134. cellobiose transport via PEPPyr PTS (CELBpts)
   cellobiose [extracellular space] + Phosphoenolpyruvate [cytosol] => 6-Phospho-beta-D-glucosyl-(1,4)-D-glucose [cytosol] + Pyruvate [cytosol]
   Genes: (SAG0079_RS112615 and SAG0079_RS112625) or SAG0079_RS112620

135. L-cysteinylglycine transport via ABC system (CGLYabc)
   ATP [cytosol] + L-cysteinylglycine [extracellular space] + H2O [cytosol] => ADP [cytosol] + L-cysteinylglycine [cytosol] + H+ [cytosol] + phosphate [cytosol]
   Genes: SAG0079_RS115785 or (SAG0079_RS115795 or SAG0079_RS118845) or (SAG0079_RS118840 or SAG0079_RS115790) or (SAG0079_RS115805 or SAG0079_RS111545)

136. transport of D-Glucuronate Chloramphenicol 3-Glucuronide (CHLPHNCL_GLCt)
   Chloramphenicol 3-Glucuronide [extracellular space] => Chloramphenicol 3-Glucuronide [cytosol]
   Genes: 1154818.3.964_58.peg or 1154818.3.965_58.peg

137. beta-glucuronidase reaction product export Chloramphenicol (CHLPHNCLte)
   Chloramphenicol [cytosol] => Chloramphenicol [extracellular space]

138. choline transport via ABC system (CHLabc)
   ATP [cytosol] + Choline [extracellular space] + H2O [cytosol] => ADP [cytosol] + Choline [cytosol] + H+ [cytosol] + phosphate [cytosol]
   Genes: SAG0079_RS118340 and SAG0079_RS118325 and SAG0079_RS118335 and SAG0079_RS118330

139. Choline ABC transport (CHOLabc)
   ATP [cytosol] + Choline sulfate [extracellular space] + H2O [cytosol] => ADP [cytosol] + Choline sulfate [cytosol] + H+ [cytosol] + phosphate [cytosol]
   Genes: SAG0079_RS118325 and SAG0079_RS118340 and SAG0079_RS118335 and SAG0079_RS118330

140. transport of D-Glucuronate Carboxycelecoxib Glucuronide (CLCXB_C_GLCt)
   Carboxycelecoxib Glucuronide [extracellular space] => Carboxycelecoxib Glucuronide [cytosol]
   Genes: 1154818.3.964_58.peg or 1154818.3.965_58.peg

141. beta-glucuronidase reaction product export Carboxycelecoxib (CLCXB_Cte)
   Carboxycelecoxib [cytosol] => Carboxycelecoxib [extracellular space]

142. transport of D-Glucuronate Celecoxib Glucuronide (CLCXB_GLCt)
   Celecoxib Glucuronide [extracellular space] => Celecoxib Glucuronide [cytosol]
   Genes: 1154818.3.964_58.peg or 1154818.3.965_58.peg

143. beta-glucuronidase reaction product export Celecoxib (CLCXBte)
   Celecoxib [cytosol] => Celecoxib [extracellular space]

144. beta-glucuronidase reaction product export Clopidogrel Carboxylic Acid (CLOBI_Cte)
   Clopidogrel Carboxylic Acid [cytosol] => Clopidogrel Carboxylic Acid [extracellular space]

145. transport of D-Glucuronate Clopidogrel Acyl-Beta-D-Glucuronide (CLOBI_GLCt)
   Clopidogrel Acyl-Beta-D-Glucuronide [extracellular space] => Clopidogrel Acyl-Beta-D-Glucuronide [cytosol]
   Genes: 1154818.3.964_58.peg or 1154818.3.965_58.peg

146. CO2 Transporter via Diffusion (CO2t)
   CO2 [extracellular space] <=> CO2 [cytosol]

147. cobalt transport in/out via permease (no H+) (COBALTt5)
   Co2+ [cytosol] <=> Co2+ [extracellular space]
   Genes: SAG0079_RS114025 or SAG0079_RS0110290 or SAG0079_RS116840

148. L-carnitine transport via ABC system (CRNabc)
   ATP [cytosol] + L-Carnitine [extracellular space] + H2O [cytosol] => ADP [cytosol] + L-Carnitine [cytosol] + H+ [cytosol] + phosphate [cytosol]
   Genes: SAG0079_RS118335 and SAG0079_RS118330 and SAG0079_RS118325 and SAG0079_RS118340

149. beta-glucuronidase reaction product export cerivastatin-M1 (CRVSM1te)
   cerivastatin-M1 [cytosol] => cerivastatin-M1 [extracellular space]

150. beta-glucuronidase reaction product export cerivastatin-M23 (CRVSM23te)
   cerivastatin-M23 [cytosol] => cerivastatin-M23 [extracellular space]

151. Crotono-betaine ABC transport (CTBTabc)
   ATP [cytosol] + crotonobetaine [extracellular space] + H2O [cytosol] => ADP [cytosol] + crotonobetaine [cytosol] + H+ [cytosol] + phosphate [cytosol]
   Genes: SAG0079_RS114660 and SAG0079_RS114660 and SAG0079_RS114665

152. transport of D-Glucuronate cerivastatin-M1-glucuronide (CVM1GLUCt)
   cerivastatin-M1-glucuronide [extracellular space] => cerivastatin-M1-glucuronide [cytosol]
   Genes: 1154818.3.964_58.peg or 1154818.3.965_58.peg

153. transport of D-Glucuronate cerivastatin-M23-glucuronide (CVM23GLUCt)
   cerivastatin-M23-glucuronide [extracellular space] => cerivastatin-M23-glucuronide [cytosol]
   Genes: 1154818.3.964_58.peg or 1154818.3.965_58.peg

154. L-cysteine transport via ABC system (CYSabc), EC 3.6.3.21
   ATP [cytosol] + L-cysteine [extracellular space] + H2O [cytosol] => ADP [cytosol] + L-cysteine [cytosol] + H+ [cytosol] + phosphate [cytosol]
   Genes: 1154818.3.1239_19.peg or 1154818.3.1559_19.peg or 1154818.3.1560_20.peg

155. transport of D-Glucuronate Deaminated Amiodarone Glucuronide (M14) (DAA_GLCt)
   Deaminated Amiodarone Glucuronide (M14) [extracellular space] => Deaminated Amiodarone Glucuronide (M14) [cytosol]
   Genes: 1154818.3.964_58.peg or 1154818.3.965_58.peg

156. beta-glucuronidase reaction product export Deaminated Amiodarone (M5) (DAAte)
   Deaminated Amiodarone (M5) [cytosol] => Deaminated Amiodarone (M5) [extracellular space]